Amino Acid Metabolism in an organism or community that the file does not name
Subsystem of ZS_bin_23_pep (JianfengLiu1/Biohydrogen_GEMs_iMeta), a genome-scale metabolic model of an organism or community that the file does not name. It holds 5 reactions and 4 genes.
The model file names no subsystems; reactions are grouped by the subsystem or pathway that their identifiers have in BiGG, VMH, KEGG or MetaCyc, so a group may be only a fragment of its pathway.

1. Carbamoyl-phosphate synthase (glutamine-hydrolysing) (CBPS_1)
   2 ATP + L-Glutamine + H2O + Bicarbonate => 2 ADP + Carbamoyl phosphate + L-Glutamate + 2 H+ + Phosphate  (cytosol)
   Genes: ZS_bin_23_GM000995 and ZS_bin_23_GM000996

2. Ornithine transacetylase (ORNTAC), EC 2.3.1.35
   N2-Acetyl-L-ornithine + L-Glutamate <=> N-Acetyl-L-glutamate + Ornithine  (cytosol)
   Genes: ZS_bin_23_GM001341

3. 5-methyltetrahydropteroyltriglutamate methyltransferase (MHPGLUT2)
   S-Adenosyl-L-homocysteine + H+ + 5 Methyltetrahydropteroyltri L glutamate C25H36N8O12 <=> S-Adenosyl-L-methionine + Tetrahydropteroyltri L glutamate C24H34N8O12  (cytosol)

4. Phospho-threonine phosphatase (PTHRP)
   H2O + L-Threonine O-3-phosphate <=> Phosphate + L-Threonine  (cytosol)
   Genes: ZS_bin_23_GM001264

5. Phosphoserine:homoserine phosphotransferase (STPT1)
   L-Homoserine + O-Phospho-L-serine => O-Phospho-L-homoserine + L-Serine  (cytosol)

Genes: ZS_bin_23_GM000995, ZS_bin_23_GM000996, ZS_bin_23_GM001341, ZS_bin_23_GM001264